AGORA2 Escherichia coli KTE54, a genome-scale metabolic model of Escherichia coli KTE54: subsystems with one or two reactions

Toluene degradation
- (Hydroxymethylphenyl)succinyl-CoA + NAD+ <=> Benzoylsuccinyl-CoA + H+ + NADH in the cytosol. (3S)-3-Hydroxyacyl-CoA:NAD+ oxidoreductase, encoded by A1SG_RS18320 or A1SG_RS04530.
- 4-Methylmuconolactone <=> 3-Methylmuconolactone in the cytosol. 4-Carboxymethyl-4-methylbut-2-en-1,4-olide methylmutase, encoded by WP_001295318.1.

Carbon fixation pathways in prokaryotes
- 3-hydroxypropanoyl-CoA(4-) <=> H2O + acryloyl-CoA(4-) in the cytosol. 3-Hydroxypropionyl-CoA hydro-lyase, encoded by (A1SG_RS04530 or A1SG_RS18320) or (A1SG_RS06950 or WP_001069467.1).

Glycine, serine and threonine metabolism
- 2-Aminobut-2-enoate + H2O <=> 2-Oxobutanoate + Ammonium in the cytosol. 2-Aminobut-2-enoate aminohydrolase (spontaneous), encoded by A1SG_RS06625.

Atrazine degradation
- Biuret + H2O <=> Allophanate + Ammonium in the cytosol. biuret amidohydrolase, encoded by A1SG_RS21265 or WP_000114984.1.
- Biuret + H2O + H+ <=> CO2 + Ammonium + Urea in the cytosol. Biuret amidohydrolase, encoded by WP_000114984.1 or A1SG_RS21265.

Transport, extracellular
- Benzamide [extracellular space] <=> Benzamide [periplasm]. Benzamide diffusion extracellular to periplasm, no gene assigned.

C5-branched dibasic acid metabolism
- (3S)-Citryl-CoA <=> Acetyl-CoA + H+ + Oxaloacetate in the cytosol. (3S)-citryl-CoA oxaloacetate-lyase (acetyl-CoA-forming), encoded by A1SG_RS10210 or WP_000478684.1.

Oxidative phosphorylation
- 2 Ferrocytochrome C + Hydrogen peroxide + 2 H+ => 2 Ferricytochrome c + 2 H2O in the cytosol. Cytochrome c peroxidase (EC 1.11.1.5), encoded by WP_000784847.1.
- H2O + Diphosphate => H+ + 2 phosphate in the cytosol. Inorganic Diphosphatase (EC 3.6.1.1), encoded by A1SG_RS16420 or WP_000055075.1.

Steroid metabolism
- 25(S)-trihydroxycoprostanoyl-CoA + NAD+ <=> 3a,7a-Dihydroxy-5b-24-oxocholestanoyl-CoA + H+ + NADH in the cytosol. 3alpha,7alpha,24-trihydroxy-5beta-cholestanoyl-CoA oxidoreductase (NAD), encoded by A1SG_RS18320 or A1SG_RS04530.
- 11-deoxycorticosterone <=> 20-Hydroxy-3-oxopregn-4-en-21-al in the cytosol. 11-Deoxycorticosterone ketol-isomerase, encoded by WP_000724167.1 or A1SG_RS02480.

Biosynthesis of siderophore group nonribosomal peptides
- H2O + Isochorismate => 2,3-Dihydro-2,3-dihydroxybenzoate + Pyruvate in the cytosol. isochorismatase (EC 3.3.2.1), encoded by A1SG_RS12630 or WP_001007148.1.
- 2,3-Dihydro-2,3-dihydroxybenzoate + NAD+ <=> 2,3-Dihydroxybenzoate + H+ + NADH in the cytosol. 2,3-dihydro-2,3-dihydroxybenzoate dehydrogenase (EC 1.3.1.28), encoded by A1SG_RS12625.

Polyketide sugar unit biosynthesis
- CDP-4-dehydro-3-6-dideoxy-D-glucose + H2O + NAD+ <=> CDP-4-dehydro-6-deoxy-D-glucose + H+ + NADH in the cytosol. CDP-4-dehydro-3,6-dideoxy-D-glucose:NAD+ 3-oxydoreductase, encoded by WP_000667052.1 or WP_000643334.1.
- CDP-4-dehydro-3-6-dideoxy-D-glucose + H2O + NADP+ <=> CDP-4-dehydro-6-deoxy-D-glucose + H+ + NADPH in the cytosol. CDP-4-dehydro-3,6-dideoxy-D-glucose:NADP+ 3-oxydoreductase, encoded by WP_000643334.1 or WP_000667052.1.

Nicotine degradation
- 2,3-Dimethylmalate <=> Propionate + Pyruvate in the cytosol. 2,3-Dimethylmalate pyruvate-lyase, encoded by WP_000639989.1.

Primary amine metabolism
- FAD + H2O + trimethylamine => FADH2 + H+ + Trimethylamine N-oxide in the cytosol. NADH:trimethylamine-N-oxide oxidoreductase, irreversible, encoded by A1SG_RS10655 or A1SG_RS06840.
- 2 H+ + NADH + Trimethylamine N-oxide => H2O + NAD+ + trimethylamine in the cytosol. NADH:trimethylamine-N-oxide oxidorductase, irreversible, encoded by A1SG_RS06840 or A1SG_RS10655.

Diterpenoid biosynthesis
- 2-Oxoglutarate + Gibberellin A9 + O2 <=> CO2 + Gibberellin A4 + Succinate in the cytosol. (Gibberellin-9),2-oxoglutarate:oxygen oxidoreductase (3beta-hydroxylating), encoded by WP_000004074.1.
- 2-Oxoglutarate + Gibberellin 20 + O2 => CO2 + Gibberellin 1 + Succinate in the cytosol. (Gibberellin-20),2-oxoglutarate:oxygen oxidoreductase (3beta-hydroxylating), encoded by WP_000004074.1.

Heparan sulfate degradation
- H2O + Lactulose => D-Fructose + D-Galactose in the cytosol. B-galactosidase (Lactulose), encoded by 1182661.3.1633_12.peg.

tRNA Charging
- L-Glutamyl-tRNA(Glu) + H+ + NADPH => L-Glutamate 1-semialdehyde + NADP+ + tRNA (Glu) in the cytosol. glutamyl-tRNA reductase (EC 1.2.1.70), encoded by A1SG_RS09725 or WP_001299679.1.
- ATP + L-glutamate + tRNA (Glu) => AMP + L-Glutamyl-tRNA(Glu) + Diphosphate in the cytosol. Glutamyl-tRNA synthetase (EC 6.1.1.17), encoded by A1SG_RS04310.

Glycosphingolipid metabolism
- gibberellin A1(1-) + H2O => GA2 + D-Galactose in the cytosol. Beta-Galactosidase (EC 3.2.1.23), encoded by WP_000177868.1 or A1SG_RS13860.

Arachidonic acid metabolism
- 5(S)-HPETE(1-) + 2 Reduced glutathione => 5(S)-HETE + Oxidized glutathione + H2O in the cytosol. Glutathione Peroxidase (EC 1.11.1.9), encoded by A1SG_RS07630 or WP_001154187.1.

Bile acid synthesis
- 3a,7a-Dihydroxy-5b-24-oxocholestanoyl-CoA + CoA => chenodeoxycholoyl coenzyme a + Propanoyl-CoA in the cytosol. Propanoyl Coenzyme A C-Acyltransferase cytosolic, encoded by WP_001445686.1 or A1SG_RS13870.
- NAD+ + 5beta-cholestane-3alpha,7alpha,26-triol <=> H+ + NADH + 3alpha,7alpha-dihydroxy-5beta-cholestan-26-al in the cytosol. Alcohol Dehydrogenase Bile Acid Biosynthesis, encoded by A1SG_RS16240 or WP_000645191.1 or A1SG_RS09585 or WP_001058802.1 or A1SG_RS08685 or A1SG_RS19625 or WP_001362455.1 or A1SG_RS13940 or WP_000061765.1.

Histone phosphorylation
- Protein serine <=> [Protein]-D-serine in the cytosol. [Protein]-L-serine epimerase, encoded by A1SG_RS17715 or WP_000201825.1.
- ATP + Protein histidine => ADP + H+ + Protein N-pros-phosphohistidine in the cytosol. ATP:protein-L-histidine N(pi)-phosphotransferase, encoded by A1SG_RS04750 or A1SG_RS00725 or WP_000095707.1.

Limonene and pinene degradation
- cis-2-Methyl-5-isopropylhexa-2,5-dienal + H2O + NAD+ <=> cis-2-Methyl-5-isopropylhexa-2,5-dienoic acid + 2 H+ + NADH in the cytosol. cis-2-Methyl-5-isopropylhexa-2,5-dienal dehydrogenase, encoded by A1SG_RS20600 or WP_001289182.1 or WP_000799946.1.
- H2O + NAD+ + trans-2-Methyl-5-isopropylhexa-2,5-dienal <=> 2 H+ + NADH + trans-2-Methyl-5-isopropylhexa-2,5-dienoic acid in the cytosol. trans-2-Methyl-5-isopropylhexa-2,5-dienal dehydrogenase, encoded by WP_000799946.1 or WP_001289182.1 or A1SG_RS20600.

Naphthalene degradation
- 2-Methylnaphthalene + Fumarate => Naphthyl-2-methyl-succinic acid in the cytosol. Spore photoproduct lyase (EC 4.1.99.-), encoded by WP_001076993.1.
- Naphthyl-2-methyl-succinic acid + Succinyl-CoA <=> Naphthyl-2-methyl-succinyl-CoA + Succinate in the cytosol. Acetyl-CoA:acetoacetyl-CoA transferase, alpha subunit (EC 2.8.3.8) (EC 2.8.3.-), encoded by (A1SG_RS05110 or A1SG_RS07715) and (A1SG_RS05115 or A1SG_RS07715).

D-Arginine and D-ornithine metabolism
- Ornithine <=> D-ornithinium(1+) in the cytosol. Ornithine racemase, encoded by A1SG_RS18320 or A1SG_RS04530.

Cyanoamino acid metabolism
- (Z)-Phenylacetaldehyde oxime <=> Benzyl cyanide + H2O in the cytosol. (Z)-phenylacetaldehyde-oxime hydro-lyase, encoded by A1SG_RS09860 or WP_000197840.1 or WP_001147321.1 or A1SG_RS17270.

CoA catabolism
- H2O + pantetheine => cysteaminium + (R)-Pantothenate in the cytosol. (R)-Pantetheine Amidohydrolase (EC 3.5.1.92), encoded by WP_000368473.1 or A1SG_RS07470.
- N-[(R)-pantothenoyl]-L-cysteinate + ATP <=> N-((R)-4-Phosphopantothenoyl)-L-cysteine + ADP + H+ in the cytosol. ATP:Pantothenate 4-Phosphotransferase (EC 2.7.1.33), encoded by A1SG_RS17680.

Lipoate metabolism
- ATP + Lipoate <=> lipoyl-AMP(1-) + Diphosphate in the cytosol. RE1944 (EC 2.3.1.65), encoded by A1SG_RS15755 or A1SG_RS15750.

Isoquinoline alkaloid biosynthesis
- 1,2-Dehydroreticulinium + NADPH <=> NADP+ + (R)-Reticuline in the cytosol. (R)-reticuline:NADP+ oxidoreductase, encoded by A1SG_RS20085.
- S-Adenosyl-L-methionine + Phospholipid olefinic fatty acid <=> S-Adenosyl-L-homocysteine + H+ + Phospholipid methylene fatty acid in the cytosol. S-Adenosyl-L-methionine:unsaturated-phospholipid methyltransferase, encoded by A1SG_RS18385.

Carbon fixation in photosynthetic organisms
- H2O + Sedoheptulose 1,7-bisphosphate => phosphate + Sedoheptulose 7-phosphate in the cytosol. Sedoheptulose 1,7-bisphosphate 1-phosphohydrolase, encoded by A1SG_RS06070.

Selenoamino acid metabolism
- H2O + Se-Adenosylselenohomocysteine => Adenosine + Selenohomocysteine in the cytosol. Se-Adenosylselenohomocysteine Hydrolase (EC 3.3.1.1), encoded by WP_001007148.1.
- ATP + H2O + Selenide => AMP + phosphate + Selenophosphate in the cytosol. Selenophosphate Synthase (EC 2.7.9.3), encoded by A1SG_RS07375 or WP_000371928.1.